Cardiolipin Biosynthesis CL(i-12:0/a-25:0/i-19:0/a-25:0)[rac] (SMP0551030)

Organism: Bos taurus
Category: Metabolite Pathway / Metabolic
Propagated by homology from SMP0372079

Reactions among these elements:
1. Dihydroxyacetone phosphate + NADH => Glycerol 3-phosphate + NAD; catalyst: Glycerol-3-phosphate dehydrogenase [NAD(+)], cytoplasmic (GPD1)
2. Isododecanoyl-CoA + Glycerol 3-phosphate => Coenzyme A + LysoPA(i-12:0/0:0); catalyst: Glycerol-3-phosphate acyltransferase
3. LysoPA(i-12:0/0:0) + Anteisopentacosanoyl-CoA => PA(i-12:0/a-25:0) + Coenzyme A; catalyst: 1-Acyl-sn-glycerol-3-phosphate acyltransferase epsilon
4. Cytidine triphosphate + PA(i-12:0/a-25:0) => Pyrophosphate + CDP-DG(i-12:0/a-25:0); catalyst: Phosphatidate cytidylyltransferase 2
5. CDP-DG(i-12:0/a-25:0) + Glycerol 3-phosphate => PGP(i-12:0/a-25:0) + Cytidine monophosphate; catalyst: CDP-diacylglycerol--glycerol-3-phosphate 3-phosphatidyltransferase, mitochondrial

Proteins:
Glycerol-3-phosphate dehydrogenase [NAD(+)], cytoplasmic (GPD1, Q5EA88); Glycerol-3-phosphate dehydrogenase [NAD(+)], cytoplasmic (GPD1, Q2HJE6); Phosphatidate cytidylyltransferase 2 (CDS2, A0JNC1); CDP-diacylglycerol--glycerol-3-phosphate 3-phosphatidyltransferase, mitochondrial (PGS1, Q2KJ28); Glycerol-3-phosphate acyltransferase; 1-Acyl-sn-glycerol-3-phosphate acyltransferase epsilon; Phosphatidylglycerophosphatase and protein-tyrosine phosphatase 1; Cardiolipin synthase

Genes in the diagram:
GPAM, AGPAT4, PTPMT1, CRLS1

Metabolites:
Anteisopentacosanoyl-CoA; CDP-DG(i-12:0/a-25:0); CDP-DG(i-19:0/a-25:0); Coenzyme A; Cytidine monophosphate; Cytidine triphosphate; Dihydroxyacetone phosphate; Glycerol 3-phosphate; Hydrogen Ion; Isododecanoyl-CoA; LysoPA(i-12:0/0:0); NAD; NADH; PA(i-12:0/a-25:0); PG(16:0/16:0); PGP(i-12:0/a-25:0); Phosphate; Pyrophosphate; Water

Summary:
Cardiolipin (CL) is an important component of the inner mitochondrial membrane where it constitutes about 20% of the total lipid composition. It is essential for the optimal function of numerous enzymes that are involved in mitochondrial energy metabolism (Wikipedia). Cardiolipin biosynthesis occurs mainly in the mitochondria, but there also exists an alternative synthesis route for CDP-diacylglycerol that takes place in the endoplasmic reticulum. This second route may supplement this pathway. All membrane-localized enzymes are coloured dark green in the image. First, dihydroxyacetone phosphate (or glycerone phosphate) from glycolysis is used by the cytosolic enzyme glycerol-3-phosphate dehydrogenase [NAD(+)] to synthesize sn-glycerol 3-phosphate. Second, the mitochondrial outer membrane enzyme glycerol-3-phosphate acyltransferase esterifies an acyl-group to the sn-1 position of sn-glycerol 3-phosphate to form 1-acyl-sn-glycerol 3-phosphate (lysophosphatidic acid or LPA). Third, the enzyme 1-acyl-sn-glycerol-3-phosphate acyltransferase converts LPA into phosphatidic acid (PA or 1,2-diacyl-sn-glycerol 3-phosphate) by esterifying an acyl-group to the sn-2 position of the glycerol backbone. PA is then transferred to the inner mitochondrial membrane to continue cardiolipin synthesis. Fourth, magnesium-dependent phosphatidate cytidylyltransferase catalyzes the conversion of PA into CDP-diacylglycerol. Fifth, CDP-diacylglycerol--glycerol-3-phosphate 3-phosphatidyltransferase synthesizes phosphatidylglycerophosphate (PGP). Sixth, phosphatidylglycerophosphatase and protein-tyrosine phosphatase dephosphorylates PGP to form phosphatidylglycerol (PG). Last, cardiolipin synthase catalyzes the synthesis of cardiolipin by transferring a phosphatidyl group from a second CDP-diacylglycerol to PG. It requires a divalent metal cation cofactor.

References:
PMID 16305752, PMID 16276094, PMID 19393038